Lysine metabolism in Enterococcus faecalis TX0102
Subsystem of AGORA2 Enterococcus faecalis TX0102, a genome-scale metabolic model of Enterococcus faecalis TX0102, version 2.01. It holds 9 reactions and 13 genes.

1. Lysine biosynthesis AAA pathway 2/AcetylCoA to Lysine
   N2-Acetyl-L-aminoadipyl-delta-phosphate + NADPH → N2-Acetyl-L-aminoadipate semialdehyde + NADP+ + phosphate  (cytosol)
   Genes: WP_002381968.1 or HMPREF9504_RS04025

2. N2-(D-1-carboxylethyl)-L-lysine:NADP+ oxidoreductase (L-lysine-forming)
   H2O + Lysopine + NADP+ ⇌ H+ + L-lysine + NADPH + Pyruvate  (cytosol)
   Genes: WP_002355848.1 or WP_002356728.1 or HMPREF9504_RS15795 or HMPREF9504_RS12380

3. lysine decarboxylase, EC 4.1.1.18
   H+ + L-lysine → 1,5-Diaminopentane + CO2  (cytosol)

4. 4-hydroxy-tetrahydrodipicolinate synthase
   L-Aspartate 4-semialdehyde + Pyruvate ⇌ 4-hydroxy-tetrahydrodipicolinate + H2O + H+  (cytosol)
   Genes: 749501.3.165.peg

5. 4-hydroxy-tetrahydrodipicolinate reductase
   4-hydroxy-tetrahydrodipicolinate + H+ + NADH ⇌ H2O + NAD+ + 2,3,4,5-Tetrahydrodipicolinate  (cytosol)
   Genes: 749501.3.578.peg

6. L,L-diaminopimelate aminotransferase (irreversible)
   L-glutamate + H2O + H+ + 2,3,4,5-Tetrahydrodipicolinate → LL-2,6-Diaminoheptanedioate + 2-Oxoglutarate  (cytosol)
   Genes: 749501.3.476.peg

7. diaminopimelate epimerase, EC 5.1.1.7
   LL-2,6-Diaminoheptanedioate ⇌ meso-2,6-Diaminoheptanedioate  (cytosol)
   Genes: HMPREF9504_RS09120 or WP_002361202.1

8. Acetyl-L,L-diaminopimelate aminotransferase, EC 2.6.1.-
   2-Oxoglutarate + N6-Acetyl-LL-2,6-diaminoheptanedioate ⇌ N Acetyl L 2 amino 6 oxopimelate + L-glutamate  (cytosol)
   Genes: 749501.3.477.peg

9. N-acetyl-L,L-diaminopimelate deacetylase irreversible
   H2O + N6-Acetyl-LL-2,6-diaminoheptanedioate → LL-2,6-Diaminoheptanedioate + Acetate  (cytosol)
   Genes: 749501.3.1163_17.peg